A KEGG organism pathway
Organism: Yersinia pseudotuberculosis MD67 (Prokaryotes > Bacteria > Enterobacteria > Yersinia)
Derived from the reference map by orthology, which does not show that the pathway is active here.

[Reactions]
  Chorismate <=> Isochorismate (R01717, EC 5.4.4.2). Catalysed by menaquinone-specific isochorismate synthase: menF (BZ21_1857).
  2,3-Dihydroxybenzoate => Enterochelin. 6 ATP + 3 2,3-Dihydroxybenzoate + 3 L-Serine <=> Enterochelin + 6 AMP + 6 Diphosphate (R07644, EC 6.3.2.14). Catalysed by enterobactin synthetase component D / holo-[acyl-carrier protein] synthase: BZ21_952.
  Isochorismate => Salicylate. Isochorismate <=> Salicylate + Pyruvate (R06602, EC 4.2.99.21). Catalysed by salicylate synthetase: BZ21_944.

[Other genes on the map]
  BZ21_2577: amino acid adenylation domain protein [K12240; EC 6.2.1.69]
  BZ21_2575: thiazolinyl imide reductase family protein [K12241]
  BZ21_935: AMP-binding enzyme family protein [K04783; EC 6.3.2.-]
  BZ21_939: amino acid adenylation domain protein [K04784]
  BZ21_937: thiazolinyl imide reductase family protein [K04785]
  BZ21_938: methyltransferase domain protein [K04786]

This pathway is Biosynthesis of siderophore group nonribosomal peptides - Yersinia pseudotuberculosis MD67.
KEGG pathway ypu01053
Class: Metabolism > Metabolism of terpenoids and polyketides
